One subsystem of Lactobacillus kisonensis F0435 (Tjmoutinho/Lactobacillus), a genome-scale metabolic model of Lentilactobacillus kisonensis F0435: 10 reactions and 21 genes.
The model file names no subsystems; reactions are grouped by the subsystem or pathway that their identifiers have in BiGG, VMH, KEGG or MetaCyc, so a group may be only a fragment of its pathway.

1. alpha,alpha-Trehalose:orthophosphate beta-D-glucosyltransferase, EC 2.4.1.64
   Phosphate + TRHL <=> D-Glucose + beta-D-Glucose 1-phosphate  (cytosol)
   Genes: 797516_._3_._peg_._1992

2. Maltose:phosphate 1-beta-D-glucosyltransferase, EC 2.4.1.8
   Phosphate + Maltose <=> D-Glucose + beta-D-Glucose 1-phosphate  (cytosol)
   Genes: 797516_._3_._peg_._1992

3. Maltodextrin glucosidase (maltotriose), EC 2.4.1.8, 3.2.1.20
   H2O + Amylotriose <=> D-Glucose + Maltose  (cytosol)
   Genes: 797516_._3_._peg_._2092 or 797516_._3_._peg_._2093 or 797516_._3_._peg_._2346 or 797516_._3_._peg_._750

4. Dextrin 6-alpha-D-glucanohydrolase, EC 3.2.1.33
   H2O + Starch <=> D-Glucose + Amylose  (cytosol)
   Genes: 797516_._3_._peg_._1293 or 797516_._3_._peg_._1339 or 797516_._3_._peg_._1340

5. alpha,alpha-Trehalose glucohydrolase, EC 3.2.1.28
   H2O + TRHL <=> 2 D-Glucose  (cytosol)
   Genes: 797516_._3_._peg_._189 or 797516_._3_._peg_._2182 or 797516_._3_._peg_._2364 or 797516_._3_._peg_._2365

6. maltose glucohydrolase, EC 3.2.1.20
   H2O + Maltose => 2 D-Glucose  (cytosol)
   Genes: (797516_._3_._peg_._2092 or 797516_._3_._peg_._2093 or 797516_._3_._peg_._2346 or 797516_._3_._peg_._750) or (797516_._3_._peg_._1314 or 797516_._3_._peg_._190 or 797516_._3_._peg_._191 or 797516_._3_._peg_._3007)

7. beta-D-Glucose 1-phosphate 1,6-phosphomutase, EC 5.4.2.6
   beta-D-Glucose 1-phosphate <=> beta-D-Glucose 6-phosphate  (cytosol)
   Genes: 797516_._3_._peg_._2948 or 797516_._3_._peg_._2948

8. cellobiose glucohydrolase, EC 3.2.1.21
   H2O + CELB => 2 beta-D-Glucose  (cytosol)
   Genes: 797516_._3_._peg_._2100 or 797516_._3_._peg_._2101 or 797516_._3_._peg_._2596

9. cellobiose glucohydrolase, EC 3.2.1.21, 3.2.1.74
   H2O + CELB => 2 D-Glucose  (cytosol)
   Genes: 797516_._3_._peg_._2100 or 797516_._3_._peg_._2101 or 797516_._3_._peg_._2596

10. sucrose:phosphate alpha-D-glucosyltransferase, EC 2.4.1.7
   Phosphate + Sucrose <=> D-Fructose + Glucose-1-phosphate  (cytosol)
   Genes: 797516_._3_._peg_._3006

Genes: 797516_._3_._peg_._2092, 797516_._3_._peg_._2093, 797516_._3_._peg_._2346, 797516_._3_._peg_._750, 797516_._3_._peg_._1314, 797516_._3_._peg_._190, 797516_._3_._peg_._191, 797516_._3_._peg_._3007, 797516_._3_._peg_._1992, 797516_._3_._peg_._2100, 797516_._3_._peg_._2101, 797516_._3_._peg_._2596, 797516_._3_._peg_._2948, 797516_._3_._peg_._1293, 797516_._3_._peg_._1339, 797516_._3_._peg_._1340, 797516_._3_._peg_._189, 797516_._3_._peg_._2182, 797516_._3_._peg_._2364, 797516_._3_._peg_._2365, 797516_._3_._peg_._3006

Subsystem: Starch and sucrose metabolism